218538.0 (lanl/friendlyNets): Fatty acid biosynthesis
Organism: Dialister invisus
24 reactions and 9 genes.
The model file names no subsystems; reactions are grouped by the subsystem or pathway that their identifiers have in BiGG, VMH, KEGG or MetaCyc, so a group may be only a fragment of its pathway.

1. (3R)-3-Hydroxybutanoyl-[acyl-carrier-protein] hydro-lyase (rxn05334_c0), EC 2.3.1.85, 2.3.1.86, 4.2.1.58
   (R)-3-Hydroxyoctanoyl-[acyl-carrier protein] ⇌ (2E)-Octenoyl-[acp] + H2O  (cytosol)
   Genes: MBF1129212.1

2. (3R)-3-Hydroxybutanoyl-[acyl-carrier-protein] hydro-lyase (rxn05329_c0), EC 4.2.1.58
   (R)-3-Hydroxybutanoyl-[acyl-carrier protein] ⇌ But-2-enoyl-[acyl-carrier protein] + H2O  (cytosol)
   Genes: MBF1129212.1

3. (3R)-3-Hydroxypalmitoyl-[acyl-carrier-protein] hydro-lyase (rxn05335_c0), EC 2.3.1.85, 2.3.1.86, 4.2.1.59
   HMA ⇌ (2E)-Tetradecenoyl-[acp] + H2O  (cytosol)
   Genes: MBF1129212.1

4. (3R)-3-Hydroxypalmitoyl-[acyl-carrier-protein]:NADP+ oxidoreductase (rxn05336_c0), EC 1.1.1.100, 2.3.1.85, 2.3.1.86
   R-3-hydroxypalmitoyl-acyl-carrierprotein- + NADP ⇌ 3-oxohexadecanoyl-acp + NADPH  (cytosol)
   Genes: MBF1129043.1

5. (3R)-3-Hydroxydodecanoyl-[acyl-carrier-protein]:NADP+ oxidoreductase (rxn05340_c0), EC 1.1.1.100, 2.3.1.85, 2.3.1.86
   D-3-Hydroxydodecanoyl-[acp] + NADP ⇌ NADPH + 3-oxododecanoyl-acp  (cytosol)
   Genes: MBF1129043.1

6. (3R)-3-Hydroxydecanoyl-[acyl-carrier-protein]:NADP+ oxidoreductase (rxn05338_c0), EC 1.1.1.100, 2.3.1.85, 2.3.1.86
   (R)-3-Hydroxydecanoyl-[acyl-carrier protein] + NADP ⇌ 3-oxodecanoyl-acp + NADPH + H+  (cytosol)
   Genes: MBF1129043.1

7. (3R)-3-Hydroxyhexanoyl-[acyl-carrier-protein]:NADP+ oxidoreductase (rxn05337_c0), EC 1.1.1.100, 2.3.1.85, 2.3.1.86
   D-3-Hydroxyhexanoyl-[acp] + NADP ⇌ NADPH + 3-Oxohexanoyl-[acp]  (cytosol)
   Genes: MBF1129043.1

8. (3R)-3-Hydroxybutanoyl-[acyl-carrier-protein] hydro-lyase (rxn05330_c0), EC 2.3.1.85, 2.3.1.86, 4.2.1.58
   D-3-Hydroxyhexanoyl-[acp] ⇌ (2E)-Hexenoyl-[acp] + H2O  (cytosol)
   Genes: MBF1129212.1

9. (3R)-3-Hydroxybutanoyl-[acyl-carrier protein]:NADP+ oxidoreductase (rxn05339_c0), EC 1.1.1.100, 2.3.1.85, 2.3.1.86
   NADP + (R)-3-Hydroxybutanoyl-[acyl-carrier protein] ⇌ NADPH + Acetoacetyl-ACP  (cytosol)
   Genes: MBF1129043.1

10. Palmitate:CoA ligase (AMP-forming) (rxn00947_c0), EC 6.2.1.3
   Palmitate + ATP + CoA → Palmitoyl-CoA + PPi + AMP + H+  (cytosol)
   Genes: MBF1129606.1

11. (3R)-3-Hydroxytetradecanoyl-[acyl-carrier-protein]:NADP+ oxidoreductase (rxn05342_c0), EC 1.1.1.100, 2.3.1.85, 2.3.1.86
   NADP + HMA ⇌ NADPH + 3-oxotetradecanoyl-acp  (cytosol)
   Genes: MBF1129043.1

12. (3R)-3-Hydroxybutanoyl-[acyl-carrier-protein] hydro-lyase (rxn05331_c0), EC 2.3.1.85, 2.3.1.86, 4.2.1.58
   D-3-Hydroxydodecanoyl-[acp] ⇌ (2E)-Dodecenoyl-[acp] + H2O  (cytosol)
   Genes: MBF1129212.1

13. Acetyl-CoA:carbon-dioxide ligase (ADP-forming) (rxn00533_c0), EC 6.4.1.2
   ATP + Acetyl-CoA + H2CO3 → ADP + Phosphate + H+ + Malonyl-CoA  (cytosol)
   Genes: MBF1129579.1 or MBF1129579.1 or MBF1129577.1

14. Malonyl-CoA:[acyl-carrier-protein] S-malonyltransferase (rxn05465_c0), EC 2.3.1.39, 2.3.1.85, 2.3.1.86
   H+ + Malonyl-CoA + ACP ⇌ CoA + Malonyl-acyl-carrierprotein-  (cytosol)
   Genes: MBF1129044.1 or MBF1129042.1

15. butyryl-[acyl-carrier protein]:malonyl-[acyl-carrier-protein] C-acyltransferase (decarboxylating) (rxn05346_c0), EC 2.3.1.179, 2.3.1.180, 2.3.1.41
   Butyryl-ACP + Malonyl-acyl-carrierprotein- → 3-Oxohexanoyl-[acp] + CO2 + ACP  (cytosol)
   Genes: MBF1129041.1

16. acetyl-CoA:[acyl-carrier-protein] S-acetyltransferase (rxn05349_c0), EC 2.3.1.179, 2.3.1.180, 2.3.1.38
   Acetyl-CoA + ACP ⇌ CoA + Acetyl-ACP  (cytosol)
   Genes: MBF1129042.1

17. Acyl-[acyl-carrier-protein]:malonyl-[acyl-carrier-protein] C-acyltransferase (decarboxylating) (rxn05347_c0), EC 2.3.1.179, 2.3.1.180, 2.3.1.41
   Acetyl-ACP + Malonyl-acyl-carrierprotein- → CO2 + Acetoacetyl-ACP + ACP  (cytosol)
   Genes: MBF1129041.1

18. hexanoyl-[acyl-carrier protein]:malonyl-[acyl-carrier-protein] C-acyltransferase (decarboxylating) (rxn05350_c0), EC 2.3.1.179, 2.3.1.180, 2.3.1.41
   Hexanoyl-ACP + H+ + Malonyl-acyl-carrierprotein- → 3-oxooctanoyl-acp + CO2 + ACP  (cytosol)
   Genes: MBF1129041.1

19. (3R)-3-Hydroxyoctanoyl-[acyl-carrier-protein]:NADP+ oxidoreductase (rxn05341_c0), EC 1.1.1.100, 2.3.1.85, 2.3.1.86
   NADP + (R)-3-Hydroxyoctanoyl-[acyl-carrier protein] ⇌ NADPH + H+ + 3-oxooctanoyl-acp  (cytosol)
   Genes: MBF1129043.1

20. FabH (rxn08766_c0), EC 2.3.1.180
   Acetyl-CoA + Malonyl-acyl-carrierprotein- → Acetoacetyl-ACP + CoA + CO2  (cytosol)
   Genes: MBF1129045.1

21. Decanoyl-[acyl-carrier protein]:malonyl-[acyl-carrier-protein] C-acyltransferase (decarboxylating) (rxn05348_c0), EC 2.3.1.179, 2.3.1.180, 2.3.1.41
   Decanoyl-ACP + Malonyl-acyl-carrierprotein- → 3-oxododecanoyl-acp + CO2 + ACP  (cytosol)
   Genes: MBF1129041.1

22. dodecanoyl-[acyl-carrier-protein]:malonyl-[acyl-carrier-protein] C-acyltransferase (decarboxylating) (rxn05345_c0), EC 2.3.1.179, 2.3.1.180, 2.3.1.41
   Dodecanoyl-ACP + Malonyl-acyl-carrierprotein- → 3-oxotetradecanoyl-acp + CO2 + ACP  (cytosol)
   Genes: MBF1129041.1

23. Tetradecanoyl-[acyl-carrier protein]:malonyl-[acyl-carrier-protein] C-acyltransferase (decarboxylating) (rxn05344_c0), EC 2.3.1.179, 2.3.1.180, 2.3.1.41
   Myristoyl-ACP + Malonyl-acyl-carrierprotein- → CO2 + 3-oxohexadecanoyl-acp + ACP  (cytosol)
   Genes: MBF1129041.1

24. Octanoyl-[acyl-carrier protein]:malonyl-[acyl-carrier-protein] C-acyltransferase (decarboxylating) (rxn05343_c0), EC 2.3.1.179, 2.3.1.180, 2.3.1.41
   Octanoyl-ACP + Malonyl-acyl-carrierprotein- → CO2 + 3-oxodecanoyl-acp + ACP  (cytosol)
   Genes: MBF1129041.1